One subsystem of UTI89 (PaulineGHG/aucomana), a genome-scale metabolic model of an organism or community that the file does not name: 3 reactions and 5 genes.

1. FolE subunit of GTP cyclohydrolase I
   GTP + H2O -> H+ + formate + 7,8-dihydroneopterin 3'-triphosphate  (cytosol)
   Genes: (UTI89_C3164) or (UTI89_C2427)

2. dihydroneopterin aldolase
   D-erythro-7,8-dihydroneopterin -> 6-(hydroxymethyl)-7,8-dihydropterin + glycolaldehyde  (cytosol)
   Genes: (UTI89_C2587) or (UTI89_C3494)

3. 2-amino-4-hydroxy-6- hydroxymethyldihydropteridine pyrophosphokinase
   ATP + 6-(hydroxymethyl)-7,8-dihydropterin -> H+ + (7,8-dihydropterin-6-yl)methyl diphosphate + AMP  (cytosol)
   Genes: UTI89_C0156

Subsystem: 6-hydroxymethyl-dihydropterin diphosphate biosynthesis I